Bacteroides eggerthii DSM 20697 (cgj-tang/MAMBO_MCMC_run): Pentose phosphate pathway
Organism: Bacteroides eggerthii DSM 20697
14 reactions and 13 genes.
The model file names no subsystems; reactions are grouped by the subsystem or pathway that their identifiers have in BiGG, VMH, KEGG or MetaCyc, so a group may be only a fragment of its pathway.

- 2-deoxy-D-ribose 5-phosphate(2-) <=> acetaldehyde + Glyceraldehyde 3-phosphate in the cytosol. 2-Deoxy-D-ribose-5-phosphate acetaldehyde-lyase (EC 4.1.2.4), encoded by 0000000.0.peg.3120.
- 2-Dehydro-3-deoxy-D-gluconate 6-phosphate <=> Glyceraldehyde 3-phosphate + pyruvate in the cytosol. 2-dehydro-3-deoxy-D-gluconate-6-phosphate (EC 4.1.2.14), encoded by 483216.6.peg.1410.
- alpha-D-Ribose 5-phosphate + D-xylulose 5-phosphate(2-) <=> Glyceraldehyde 3-phosphate + Sedoheptulose 7-phosphate in the cytosol. transketolase (EC 2.2.1.1), encoded by 483216.6.peg.1154.
- D-Erythrose 4-phosphate + D-xylulose 5-phosphate(2-) <=> D-Fructose 6-phosphate + Glyceraldehyde 3-phosphate in the cytosol. transketolase (EC 2.2.1.1), encoded by 483216.6.peg.1154.
- ATP + Sedoheptulose 7-phosphate => ADP + H+ + Sedoheptulose 1,7-bisphosphate in the cytosol. ATPSedoheptulose 7-phosphate 1-phosphotransferase (EC 2.7.1.11), encoded by 0000000.0.peg.278 or 0000000.0.peg.3176.
- Sedoheptulose 1,7-bisphosphate <=> Dihydroxyacetone phosphate + D-Erythrose 4-phosphate in the cytosol. Sedoheptulose 1,7-bisphosphate D-glyceraldehyde-3-phosphate-lyase (EC 4.1.2.13), encoded by 0000000.0.peg.1116.
- D-Glucose 6-phosphate + NADP+ <=> 6-phospho-D-glucono-1,5-lactone + H+ + NADPH in the cytosol. glucose 6-phosphate dehydrogenase (EC 1.1.1.49), encoded by 483216.6.peg.1990.
- beta-D-glucose 6-phosphate + NADP+ <=> 6-phospho-D-glucono-1,5-lactone + H+ + NADPH in the cytosol. beta-D-Glucose-6-phosphateNADP+ 1-oxoreductase (EC 1.1.1.49), encoded by 483216.6.peg.1990.
- 6-phospho-D-glucono-1,5-lactone + H2O => 6-Phospho-D-gluconate + H+ in the cytosol. 6-phosphogluconolactonase (EC 3.1.1.31), encoded by 483216.6.peg.1991.
- 6-Phospho-D-gluconate + NADP+ => CO2 + NADPH + D-ribulose 5-phosphate(2-) in the cytosol. phosphogluconate dehydrogenase (EC 1.1.1.44), encoded by 483216.6.peg.1989.
- D-ribulose 5-phosphate(2-) <=> D-xylulose 5-phosphate(2-) in the cytosol. ribulose 5-phosphate 3-epimerase (EC 5.1.3.1), encoded by 0000000.0.peg.125.
- alpha-D-Ribose 5-phosphate <=> D-ribulose 5-phosphate(2-) in the cytosol. ribose-5-phosphate isomerase (EC 5.3.1.6), encoded by 483216.6.peg.1153.
- D-Glucose 6-phosphate <=> beta-D-glucose 6-phosphate in the cytosol. alpha-D-Glucose 6-phosphate ketol-isomerase (EC 5.3.1.9), encoded by 0000000.0.peg.208.
- ATP + D-ribulose => ADP + H+ + D-ribulose 5-phosphate(2-) in the cytosol. D-ribulokinase (EC 2.7.1.47), encoded by 0000000.0.peg.1157.